One subsystem of AGORA2 Klebsiella oxytoca 10 5243, a genome-scale metabolic model of Klebsiella oxytoca 10 5243, version 2.01: 69 reactions and 51 genes.
Reactions are grouped by the subsystem they have in other AGORA2 strains.

- 2,3-cyclic UMP(1-) + H2O -> 3-UMP(2-) + H+ in the cytoplasm. 2,3-Cyclic UMP 3-nucleotidohydrolase (EC 3.1.4.16), encoded by HMPREF9687_RS01950.
- 2,3-Cyclic CMP + H2O -> 3-cmp + H+ in the cytoplasm. 2,3-Cyclic CMP 3-nucleotidohydrolase (EC 3.1.4.16), encoded by HMPREF9687_RS01950.
- 2,3-Cyclic AMP + H2O -> 3-AMP(2-) + H+ in the cytoplasm. 2,3-Cyclic AMP 3-nucleotidohydrolase (EC 3.1.4.16), encoded by HMPREF9687_RS01950.
- 2,3-Cyclic GMP + H2O -> 3-GMP + H+ in the cytoplasm. 2,3-Cyclic GMP 3-nucleotidohydrolase (EC 3.1.4.16), encoded by HMPREF9687_RS01950.
- AMP + ATP <-> 2 ADP in the cytoplasm. Adenylate Kinase (EC 2.7.4.3), encoded by HMPREF9687_RS25570.
- ATP -> 3,5-cyclic AMP(1-) + Diphosphate in the cytoplasm. Adenylate Cyclase (EC 4.6.1.1), encoded by HMPREF9687_RS04840 or HMPREF9687_RS09255 or HMPREF9687_RS09255 or HMPREF9687_RS04840.
- ADPribose + H2O -> AMP + 2 H+ + alpha-D-Ribose 5-phosphate in the cytoplasm. ADPribose Diphosphatase (EC 3.6.1.13), encoded by HMPREF9687_RS09310 or HMPREF9687_RS06280.
- AMP + H2O -> Adenine + alpha-D-Ribose 5-phosphate in the cytoplasm. AMP nucleosidase (EC 3.2.2.4), encoded by HMPREF9687_RS15410.
- Adenine + H2O + H+ -> Hypoxanthine + Ammonium in the cytoplasm. adenine deaminase (EC 3.5.4.2), encoded by HMPREF9687_RS14690.
- H2O + Hypoxanthine + NAD+ -> H+ + NADH + Xanthine in the cytoplasm. hypoxanthine dehydrogenase (EC 1.17.1.4), encoded by HMPREF9687_RS16370 or HMPREF9687_RS16375.
- phosphate + xanthosine <-> alpha-D-Ribose 1-phosphate + Xanthine in the cytoplasm. Purine-Nucleoside Phosphorylase (Xanthosine) (EC 2.4.2.-, 2.4.2.1), encoded by HMPREF9687_RS21490 or HMPREF9687_RS25315 or HMPREF9687_RS03180 or HMPREF9687_RS13205.
- Adenosine + phosphate <-> Adenine + alpha-D-Ribose 1-phosphate in the cytoplasm. Purine-Nucleoside Phosphorylase (Adenosine) (EC 2.4.2.1), encoded by HMPREF9687_RS03180 or HMPREF9687_RS25315 or HMPREF9687_RS21490 or HMPREF9687_RS13205.
- P(1),P(4)-bis(5-adenosyl) tetraphosphate(4-) + H2O -> 2 ADP + 2 H+ in the cytoplasm. Ap4A hydrolase (EC 3.6.1.41), encoded by HMPREF9687_RS03595.
- H2O + adenosine 3,5-bismonophosphate(4-) -> AMP + phosphate in the cytoplasm. 3, 5-Bisphosphate Nucleotidase (EC 3.1.3.7, 3.1.3.97), encoded by HMPREF9687_RS01955.
- ATP + Cytidine -> ADP + CMP + H+ in the cytoplasm. ATPcytidine 5-Phosphotransferase (EC 2.7.1.213, 2.7.1.48), encoded by HMPREF9687_RS14910.
- Cytidine + GTP -> CMP + GDP + H+ in the cytoplasm. cytidine kinase (GTP) (EC 2.7.1.213, 2.7.1.48), encoded by HMPREF9687_RS14910.
- ATP + CMP <-> ADP + CDP in the cytoplasm. Cytidylate Kinase (CMP) (EC 2.7.4.14, 2.7.4.25), encoded by HMPREF9687_RS22850.
- ATP + CDP <-> ADP + CTP in the cytoplasm. Nucleoside-Diphosphate Kinase (ATP:CDP) (EC 2.7.4.6), encoded by HMPREF9687_RS12685.
- CTP + H2O + H+ -> Ammonium + UTP in the cytoplasm. dCTP deaminase (EC 3.5.4.13), encoded by HMPREF9687_RS14915.
- ATP + Ammonium + UTP -> ADP + CTP + 2 H+ + phosphate in the cytoplasm. CTP Synthase (NH3) (EC 6.3.4.2), encoded by HMPREF9687_RS11230 or HMPREF9687_RS21485.
- CTP + Reduced thioredoxin -> dCTP + H2O + Oxidized thioredoxin in the cytoplasm. ribonucleoside-triphosphate reductase (CTP) (EC 1.17.4.2), encoded by HMPREF9687_RS02130.
- dCTP + H2O + H+ -> dUTP + Ammonium in the cytoplasm. dCTP deaminase (EC 3.5.4.13), encoded by HMPREF9687_RS14915.
- ATP + dUDP <-> ADP + dUTP in the cytoplasm. Nucleoside-Diphosphate Kinase (ATP:dUDP) (EC 2.7.4.6), encoded by HMPREF9687_RS12685.
- ATP + dCDP <-> ADP + dCTP in the cytoplasm. Nucleoside-Diphosphate Kinase (ATP:dCDP) (EC 2.7.4.6), encoded by HMPREF9687_RS12685.
- Cytidine + UTP -> CMP + H+ + UDP in the cytoplasm. UTPcytidine 5-phosphotransferase (EC 2.7.1.48), encoded by HMPREF9687_RS14910.
- ATP + UDP <-> ADP + UTP in the cytoplasm. Nucleoside-Diphosphate Kinase (ATP:UDP) (EC 2.7.4.6), encoded by HMPREF9687_RS12685.
- Reduced thioredoxin + UTP -> dUTP + H2O + Oxidized thioredoxin in the cytoplasm. ribonucleoside-triphosphate reductase (UTP) (EC 1.17.4.2), encoded by HMPREF9687_RS02130.
- CDP + Reduced thioredoxin -> dCDP + H2O + Oxidized thioredoxin in the cytoplasm. Ribonucleoside-Diphosphate Reductase (CDP) (EC 1.17.4.1), encoded by HMPREF9687_RS00245 or HMPREF9687_RS14130 or (HMPREF9687_RS11925 and HMPREF9687_RS11920 and HMPREF9687_RS11930) or HMPREF9687_RS14135 or HMPREF9687_RS00240.
- ATP + dCMP <-> ADP + dCDP in the cytoplasm. Cytidylate Kinase (dCMP) (EC 2.7.4.13, 2.7.4.14, 2.7.4.25), encoded by HMPREF9687_RS22850.
- ATP + dGMP <-> ADP + dGDP in the cytoplasm. Deoxyguanylate Kinase (dGMP:ATP) (EC 2.7.4.12, 2.7.4.13, 2.7.4.8), encoded by HMPREF9687_RS01285 or HMPREF9687_RS06460.
- ATP + dGDP <-> ADP + dGTP in the cytoplasm. Nucleoside-Diphosphate Kinase (ATP:dGDP) (EC 2.7.4.6), encoded by HMPREF9687_RS12685.
- dGTP + H2O -> Deoxyguanosine + triphosphate(5-) in the cytoplasm. Nucleoside triphosphate tripolyhydrolase (EC 3.1.5.1), encoded by HMPREF9687_RS04280.
- AMP + triphosphate(5-) <-> ADP + Diphosphate in the cytoplasm. adenylate kinase (Inorganic triphosphate) (EC 2.7.4.3), encoded by HMPREF9687_RS25570.
- ATP + Deoxyuridine -> ADP + dUMP + H+ in the cytoplasm. Deoxyuridine Kinase (ATP:Deoxyuridine) (EC 2.7.1.145, 2.7.1.21), encoded by HMPREF9687_RS16655.
- dUMP + 5,10-Methylenetetrahydrofolate -> 7,8-Dihydrofolate + dTMP in the cytoplasm. Thymidylate Synthase (EC 2.1.1.45), encoded by HMPREF9687_RS00255.
- ATP + dTMP -> ADP + dTDP in the cytoplasm. DTMP Kinase (EC 2.7.4.12, 2.7.4.13, 2.7.4.9), encoded by HMPREF9687_RS21820.
- ATP + dTDP <-> ADP + dTTP in the cytoplasm. Nucleoside-Diphosphate Kinase (ATP:dTDP) (EC 2.7.4.6), encoded by HMPREF9687_RS12685.
- Deoxyuridine + phosphate <-> 2-Deoxy-D-ribose 1-phosphate + uracil in the cytoplasm. Deoxyuridine Phosphorylase (EC 2.4.2.1, 2.4.2.2, 2.4.2.3, 2.4.2.4), encoded by HMPREF9687_RS25315 or HMPREF9687_RS21490 or HMPREF9687_RS03180.
- Guanosine 3-diphosphate 5-triphosphate + H2O -> H+ + phosphate + Guanosine 3,5-bis(diphosphate) in the cytoplasm. guanosine-5-triphosphate,3-diphosphate diphosphatase (EC 3.6.1.40), encoded by HMPREF9687_RS04965.
- H2O + Guanosine 3,5-bis(diphosphate) -> GDP + Diphosphate in the cytoplasm. guanosine-3,5-bis(diphosphate) 3-diphosphatase (EC 3.1.7.2), encoded by HMPREF9687_RS06450.
- H2O + Inosine -> Hypoxanthine + D-ribose in the cytoplasm. Inosine hydrolase (EC 3.2.2.8), encoded by HMPREF9687_RS19965 or HMPREF9687_RS03460.
- ATP + GDP <-> ADP + GTP in the cytoplasm. Nucleoside-Diphosphate Kinase (ATP:GDP) (EC 2.7.4.6), encoded by HMPREF9687_RS12685.
- dAMP(2-) + H2O -> 2-deoxyadenosine + phosphate in the cytoplasm. 5-Nucleotidase (dAMP) (EC 3.1.3.5, 3.1.3.89), encoded by HMPREF9687_RS05230 or HMPREF9687_RS25545.
- 2-deoxyadenosine + H2O + H+ -> Deoxyinosine + Ammonium in the cytoplasm. Deoxyadenosine Deaminase (EC 3.5.4.4), encoded by HMPREF9687_RS17880.
- AMP + H2O -> Adenosine + phosphate in the cytoplasm. 5-Nucleotidase (AMP) (EC 3.1.3.5), encoded by HMPREF9687_RS25545 or HMPREF9687_RS05230.
- dGMP + H2O -> Deoxyguanosine + phosphate in the cytoplasm. 5-Nucleotidase (dGMP) (EC 3.1.3.5, 3.1.3.89), encoded by HMPREF9687_RS25545 or HMPREF9687_RS05230.
- ADP + Reduced thioredoxin -> dADP + H2O + Oxidized thioredoxin in the cytoplasm. Ribonucleoside-Diphosphate Reductase (ADP) (EC 1.17.4.1), encoded by HMPREF9687_RS00245 or HMPREF9687_RS14130 or (HMPREF9687_RS11930 and HMPREF9687_RS11925 and HMPREF9687_RS11920) or HMPREF9687_RS14135 or HMPREF9687_RS00240.
- dATP + GMP <-> dADP + GDP in the cytoplasm. guanylate kinase (GMPdATP) (EC 2.7.4.8), encoded by HMPREF9687_RS06460 or HMPREF9687_RS01285.
- ATP + dADP <-> ADP + dATP in the cytoplasm. Nucleoside-Diphosphate Kinase (ATP:dADP) (EC 2.7.4.6), encoded by HMPREF9687_RS12685.
- ATP + dAMP(2-) <-> ADP + dADP in the cytoplasm. ATP:AMP Phosphotransferase Ec:2.7.4.11, encoded by HMPREF9687_RS25570.
- GDP + Reduced thioredoxin -> dGDP + H2O + Oxidized thioredoxin in the cytoplasm. Ribonucleoside-Diphosphate Reductase (GDP) (EC 1.17.4.1), encoded by HMPREF9687_RS14130 or HMPREF9687_RS00245 or (HMPREF9687_RS11930 and HMPREF9687_RS11920 and HMPREF9687_RS11925) or HMPREF9687_RS14135 or HMPREF9687_RS00240.
- Reduced thioredoxin + UDP -> dUDP + H2O + Oxidized thioredoxin in the cytoplasm. Ribonucleoside-Diphosphate Reductase (UDP) (EC 1.17.4.1), encoded by HMPREF9687_RS14130 or HMPREF9687_RS00245 or (HMPREF9687_RS11925 and HMPREF9687_RS11920 and HMPREF9687_RS11930) or HMPREF9687_RS14135 or HMPREF9687_RS00240.
- ATP + Reduced thioredoxin -> dATP + H2O + Oxidized thioredoxin in the cytoplasm. ribonucleoside-triphosphate reductase (ATP) (EC 1.17.4.2), encoded by HMPREF9687_RS02130.
- GTP + Reduced thioredoxin -> dGTP + H2O + Oxidized thioredoxin in the cytoplasm. ribonucleoside-triphosphate reductase (GTP) (EC 1.17.4.2), encoded by HMPREF9687_RS02130.
- ATP + H+ + sulfate -> 5-adenylyl sulfate(2-) + Diphosphate in the cytoplasm. Sulfate Adenylyltransferase (EC 2.7.7.4), encoded by HMPREF9687_RS11295 or HMPREF9687_RS11300.
- 5-adenylyl sulfate(2-) + ATP -> ADP + H+ + Phosphoadenosine phosphosulfate in the cytoplasm. Adenylyl-Sulfate Kinase (EC 2.7.1.25), encoded by HMPREF9687_RS11305.
- ATP + Thymidine -> ADP + dTMP + H+ in the cytoplasm. Thymidine Kinase (ATP:Thymidine) (EC 2.7.1.145, 2.7.1.21), encoded by HMPREF9687_RS16655.
- L-aspartate + GTP + IMP -> N6-(1,2-Dicarboxyethyl)-AMP + GDP + 2 H+ + phosphate in the cytoplasm. Adenylosuccinate Synthase (EC 6.3.4.4), encoded by HMPREF9687_RS01785.
- Cytidine + ITP(3-) -> CMP + H+ + IDP(3-) in the cytoplasm. ITPcytidine 5-phosphotransferase (EC 2.7.4.14), encoded by HMPREF9687_RS22850.
- ATP + IDP(3-) <-> ADP + ITP(3-) in the cytoplasm. Nucleoside-Diphosphate Kinase (ATP:IDP) (EC 2.7.4.6), encoded by HMPREF9687_RS12685.
- ATP + GMP <-> ADP + GDP in the cytoplasm. Guanylate Kinase (GMP:ATP) (EC 2.7.4.8), encoded by HMPREF9687_RS06460 or HMPREF9687_RS01285.
- GMP + 2 H+ + NADPH -> IMP + NADP+ + Ammonium in the cytoplasm. GMP Reductase (EC 1.7.1.7), encoded by HMPREF9687_RS03895.
- H2O + IMP + NAD+ -> H+ + NADH + Xanthosine 5-phosphate in the cytoplasm. IMP Dehydrogenase (EC 1.1.1.205), encoded by HMPREF9687_RS12755.
- ATP + L-glutamine + H2O + Xanthosine 5-phosphate -> AMP + L-glutamate + GMP + 2 H+ + Diphosphate in the cytoplasm. GMP Synthase (EC 6.3.5.2), encoded by HMPREF9687_RS12760.
- GMP + H2O -> Guanosine + phosphate in the cytoplasm. 5-Nucleotidase (GMP) (EC 3.1.3.5), encoded by HMPREF9687_RS05230 or HMPREF9687_RS25545.
- Guanosine + H2O -> Guanine + D-ribose in the cytoplasm. Guanosine ribohydrolase (EC 3.2.2.1), encoded by HMPREF9687_RS03460 or HMPREF9687_RS19965.
- ATP + Guanosine -> ADP + GMP + H+ in the cytoplasm. guanosine kinase (EC 2.7.1.73), encoded by HMPREF9687_RS25560.
- H2O + Xanthosine 5-phosphate -> phosphate + xanthosine in the cytoplasm. 5-Nucleotidase (XMP) (EC 3.1.3.5), encoded by HMPREF9687_RS05230 or HMPREF9687_RS25545.
- H2O + xanthosine -> D-ribose + Xanthine in the cytoplasm. Xanthosine hydrolase (EC 3.2.2.8), encoded by HMPREF9687_RS19965 or HMPREF9687_RS03460.

Genes: HMPREF9687_RS01950, HMPREF9687_RS14690, HMPREF9687_RS25570, HMPREF9687_RS04840, HMPREF9687_RS09255, HMPREF9687_RS09310, HMPREF9687_RS06280, HMPREF9687_RS11305, HMPREF9687_RS01785, HMPREF9687_RS15410, HMPREF9687_RS03595, HMPREF9687_RS01955, HMPREF9687_RS11230, HMPREF9687_RS21485, HMPREF9687_RS14910, HMPREF9687_RS22850, HMPREF9687_RS17880, HMPREF9687_RS14915, HMPREF9687_RS01285, HMPREF9687_RS06460, HMPREF9687_RS21820, HMPREF9687_RS16655, HMPREF9687_RS25315, HMPREF9687_RS21490, HMPREF9687_RS03180, HMPREF9687_RS03895, HMPREF9687_RS12760, HMPREF9687_RS03460, HMPREF9687_RS19965, HMPREF9687_RS25560, HMPREF9687_RS04965, HMPREF9687_RS16370, HMPREF9687_RS16375, HMPREF9687_RS12755, HMPREF9687_RS12685, HMPREF9687_RS05230, HMPREF9687_RS25545, HMPREF9687_RS04280, HMPREF9687_RS06450, HMPREF9687_RS13205, HMPREF9687_RS00245, HMPREF9687_RS14130, HMPREF9687_RS11930, HMPREF9687_RS11925, HMPREF9687_RS11920, HMPREF9687_RS14135, HMPREF9687_RS00240, HMPREF9687_RS02130, HMPREF9687_RS11295, HMPREF9687_RS11300, HMPREF9687_RS00255

Subsystem: Nucleotide interconversion